# beta-Lactam resistance - Corynebacterium ulcerans 0102
KEGG pathway cue01501
Organism: Corynebacterium ulcerans 0102 (Prokaryotes > Bacteria > Actinomycetota > Corynebacterium)
The steps and any description are KEGG's general ones. This genome's genes are matched to them by orthology.
Class: Human Diseases > Drug resistance: antimicrobial

Interactions and regulation (reference wiring, genes placed by orthology):
Key: -> activation, -| inhibition, => induced expression, =| repressed expression, --- binding, -+- dissociation, ..> indirect effect, -/- lost interaction, ... state change.
beta-Lactam antibiotics -| ftsI
beta-Lactam antibiotics -> CULC0102_0913 [oppA] group (CULC0102_0913 [oppA], CULC0102_0914 [oppB], CULC0102_0915 [oppC], CULC0102_0916 [oppF]) (indirect effect)
CULC0102_0913 [oppA] group -> CULC0102_2162 [nagZ] (indirect effect)

Genes:
CULC0102_2162: putative secreted protein [K01207; EC 3.2.1.52]
ftsI (CULC0102_1636): penicillin-binding protein [K03587; EC 3.4.16.4]
CULC0102_0916: hypothetical protein [K10823, K15583]
CULC0102_0913: putative secreted protein [K15580]
CULC0102_0914: putative membrane protein [K15581]
CULC0102_0915: putative membrane protein [K15582]
